Arginine Biosynthesis in an organism or community that the file does not name
Subsystem of 2016_01_18_meoh_models (marichards/methanococcus), a genome-scale metabolic model of an organism or community that the file does not name. It holds 9 reactions and 8 genes.

1. N2-Acetyl-L-ornithine:2-oxoglutarate aminotransferase (rxn01637[c0]), EC 2.6.1.11
   2-Oxoglutarate + N-Acetylornithine ⇌ L-Glutamate + 2-Acetamido-5-oxopentanoate  (cytosol)
   Genes: mmp1101

2. Acetyl-CoA:L-glutamate N-acetyltransferase (rxn00192[c0]), EC 2.3.1.1
   Acetyl-CoA + L-Glutamate → H+ + CoA + N-Acetyl-L-glutamate  (cytosol)
   Genes: mmp0897

3. N2-Acetyl-L-ornithine:L-glutamate N-acetyltransferase (rxn01636[c0]), EC 2.3.1.35
   L-Glutamate + N-Acetylornithine ⇌ N-Acetyl-L-glutamate + Ornithine  (cytosol)
   Genes: mmp0897

4. Carbamoyl-phosphate:L-ornithine carbamoyltransferase (rxn01019[c0]), EC 2.1.3.3
   Carbamoylphosphate + Ornithine → 2 H+ + Phosphate + Citrulline  (cytosol)
   Genes: mmp0553

5. L-Citrulline:L-aspartate ligase (AMP-forming) (rxn01434[c0]), EC 6.3.4.5
   ATP + L-Aspartate + Citrulline ⇌ L-Argininosuccinate + PPi + AMP  (cytosol)
   Genes: mmp0073

6. N-(L-Argininosuccinate) arginie-lyase (rxn00802[c0]), EC 4.3.2.1
   L-Argininosuccinate ⇌ Fumarate + L-Arginine  (cytosol)
   Genes: mmp0013

7. N2-Acetyl-L-ornithine amidohydrolase (rxn00469[c0]), EC 3.5.1.14, 3.5.1.16
   H2O + N-Acetylornithine ⇌ Acetate + Ornithine  (cytosol)
   Genes: mmp1398

8. ATP:N-acetyl-L-glutamate 5-phosphotransferase (rxn01917[c0]), EC 2.7.2.8
   H+ + ATP + N-Acetyl-L-glutamate ⇌ ADP + n-acetylglutamyl-phosphate  (cytosol)
   Genes: mmp0063

9. N-Acetyl-L-glutamate-5-semialdehyde:NADP+ 5-oxidoreductase (rxn02465[c0]), EC 1.2.1.38
   NADPH + n-acetylglutamyl-phosphate → NADP + Phosphate + 2-Acetamido-5-oxopentanoate  (cytosol)
   Genes: mmp0116

Genes: mmp0013, mmp1101, mmp0073, mmp0897, mmp0116, mmp0553, mmp1398, mmp0063